Fatty Acid Degradation in Roseobacter litoralis Och 149
Subsystem of KBase model GCF_000154785.2, a genome-scale metabolic model of Roseobacter litoralis Och 149. It holds 7 reactions and 15 genes.
The model file names no subsystems; reactions are grouped by the subsystem or pathway that their identifiers have in BiGG, VMH, KEGG or MetaCyc, so a group may be only a fragment of its pathway.

reaction | equation | compartment | EC | gene rule | PMID
rxn01451_c0: (S)-3-Hydroxybutanoyl-CoA:NAD+ oxidoreductase | NAD + (S)-3-Hydroxybutyryl-CoA ⇌ NADH + H+ + Acetoacetyl-CoA | cytosol | 1.1.1.211, 1.1.1.35 | RLO149_RS12400 and RLO149_RS02285 and RLO149_RS09890 and RLO149_RS11525 | -
rxn00178_c0: Acetyl-CoA:acetyl-CoA C-acetyltransferase | 2 Acetyl-CoA ⇌ CoA + Acetoacetyl-CoA | cytosol | 2.3.1.9 | (RLO149_RS02295 and RLO149_RS21595 and RLO149_RS18990) or (RLO149_RS02295 and RLO149_RS21595 and RLO149_RS18990) | -
rxn10011_c0: acyl-CoA dehydrogenase (octanoyl-CoA) | NADH + H+ + (2E)-Octenoyl-CoA → NAD + Octanoyl-CoA | cytosol | - | RLO149_RS19885 and RLO149_RS14605 and RLO149_RS03780 | -
rxn10014_c0: acyl-CoA dehydrogenase (tetradecanoyl-CoA) | NADH + H+ + (2E)-Tetradecenoyl-CoA → NAD + Myristoyl-CoA | cytosol | - | RLO149_RS19885 and RLO149_RS14605 and RLO149_RS03780 | -
rxn02345_c0: (S)-3-Hydroxybutanoyl-CoA 3-epimerase | (S)-3-Hydroxybutyryl-CoA ⇌ (R)-3-Hydroxybutanoyl-CoA | cytosol | 5.1.2.3 | RLO149_RS02285 | -
rxn02167_c0: (S)-3-Hydroxybutanoyl-CoA hydro-lyase | (S)-3-Hydroxybutyryl-CoA ⇌ H2O + Crotonyl-CoA | cytosol | 4.2.1.-, 4.2.1.17, 4.2.1.55 | RLO149_RS21615 and RLO149_RS11845 and RLO149_RS20020 and RLO149_RS09890 and RLO149_RS14420 | -
rxn00872_c0: Butanoyl-CoA:oxygen 2-oxidoreductase | Crotonyl-CoA + FADH2 → FAD + H+ + Butyryl-CoA | cytosol | 1.3.3.6, 1.3.8.1, 1.3.99.- | RLO149_RS19885 and RLO149_RS03780 and RLO149_RS12240 | -

Genes: RLO149_RS12400, RLO149_RS02285, RLO149_RS09890, RLO149_RS11525, RLO149_RS02295, RLO149_RS21595, RLO149_RS18990, RLO149_RS19885, RLO149_RS14605, RLO149_RS03780, RLO149_RS12240, RLO149_RS21615, RLO149_RS11845, RLO149_RS20020, RLO149_RS14420